A KEGG organism pathway
Organism: Chlamydia trachomatis D/UW-3/CX (Prokaryotes > Bacteria > Chlamydiota > Chlamydia)
Projected from a reference pathway through KEGG orthologs, so not all of it need apply to this organism.

Reaction sequence 1:
1) ADP => dADP. dADP + Thioredoxin disulfide + H2O <=> Thioredoxin + ADP (R02017, EC 1.17.4.1). Catalysed by ribonucleoside-diphosphate reductase alpha chain: nrdA (CT_827); ribonucleoside-diphosphate reductase beta chain: nrdB (CT_828).
2) dADP <=> dATP. ATP + dADP <=> ADP + dATP (R01137, EC 2.7.4.6). Catalysed by nucleoside-diphosphate kinase: ndk (CT_500).
3) New starting compound: GDP => dGDP. dGDP + Thioredoxin disulfide + H2O <=> GDP + Thioredoxin (R02019, EC 1.17.4.1). Catalysed by ribonucleoside-diphosphate reductase alpha chain: nrdA; ribonucleoside-diphosphate reductase beta chain: nrdB.
4) dGDP <=> dGTP. ATP + dGDP <=> ADP + dGTP (R01857, EC 2.7.4.6). Catalysed by nucleoside-diphosphate kinase: ndk.
5) New starting compound: CDP => dCDP. dCDP + Thioredoxin disulfide + H2O <=> Thioredoxin + CDP (R02024, EC 1.17.4.1). Catalysed by ribonucleoside-diphosphate reductase alpha chain: nrdA; ribonucleoside-diphosphate reductase beta chain: nrdB.
6) dCDP <=> dCTP. ATP + dCDP <=> ADP + dCTP (R02326, EC 2.7.4.6). Catalysed by nucleoside-diphosphate kinase: ndk.
7) New starting compound: UDP <=> dUDP. dUDP + Thioredoxin disulfide + H2O <=> Thioredoxin + UDP (R02018, EC 1.17.4.1). Catalysed by ribonucleoside-diphosphate reductase alpha chain: nrdA; ribonucleoside-diphosphate reductase beta chain: nrdB.
8) dUDP <=> dUTP. ATP + dUDP <=> ADP + dUTP (R02331, EC 2.7.4.6). Catalysed by nucleoside-diphosphate kinase: ndk.

Reaction sequence 2:
1) UMP <=> UDP. ATP + UMP <=> ADP + UDP (R00158, EC 2.7.4.22). Catalysed by uridylate kinase: pyrH (CT_678).
2) UDP <=> UTP. ATP + UDP <=> ADP + UTP (R00156, EC 2.7.4.6). Catalysed by nucleoside-diphosphate kinase: ndk.
3) UTP => CTP. ATP + UTP + Ammonia <=> ADP + Orthophosphate + CTP (R00571, EC 6.3.4.2). Catalysed by CTP synthase: pyrG (CT_183). Alternatively: ATP + UTP + L-Glutamine + H2O <=> ADP + Orthophosphate + CTP + L-Glutamate (R00573, EC 6.3.4.2). Catalysed by CTP synthase: pyrG.
4) CTP <=> CDP. ATP + CDP <=> ADP + CTP (R00570, EC 2.7.4.6). Catalysed by nucleoside-diphosphate kinase: ndk.

Reaction sequence 3 (genes listed for only part of it):
1) UDP <=> dUDP. Reaction R02018 (nrdA, nrdB), as in step 7 of reaction sequence 1.
2) dUDP <=> dUTP. Reaction R02331 (ndk), as in step 8 of reaction sequence 1.
3) dUTP => dUMP. dUTP + H2O <=> dUMP + Diphosphate (R02100, EC 3.6.1.23). Catalysed by dUTP diphosphatase: dut (CT_292).
4) dUMP => dTMP. Reaction R02101 or R06613. No gene is listed for this step.
5) dTMP => dTDP. ATP + dTMP <=> ADP + dTDP (R02094, EC 2.7.4.9). Catalysed by dTMP kinase: tdk (CT_188).
6) dTDP <=> dTTP. ATP + dTDP <=> ADP + dTTP (R02093, EC 2.7.4.6). Catalysed by nucleoside-diphosphate kinase: ndk.

Reaction sequence 4 (genes listed for only part of it):
1) AMP => IMP. Reaction R00181. No gene is listed for this step.
2) IMP => Inosine. IMP + H2O <=> Inosine + Orthophosphate (R01126, EC 3.1.3.5). Catalysed by 5'/3'-nucleotidase: surE (CT_218).
3) From the substrate of step 1: AMP => Adenosine. AMP + H2O <=> Adenosine + Orthophosphate (R00183, EC 3.1.3.5). Catalysed by 5'/3'-nucleotidase: surE.
4) Adenosine => Inosine. Adenosine + H2O <=> Inosine + Ammonia (R01560, EC 3.5.4.4). Catalysed by purine-nucleoside/S-methyl-5'-thioadenosine phosphorylase / adenosine deaminase: CT_056.
5) Inosine <=> Hypoxanthine. Inosine + Orthophosphate <=> Hypoxanthine + alpha-D-Ribose 1-phosphate (R01863, EC 2.4.2.1). Catalysed by purine-nucleoside/S-methyl-5'-thioadenosine phosphorylase / adenosine deaminase: CT_056.
6) Hypoxanthine => Xanthine. Reaction R01768 or R01769. No gene is listed for this step.
7) Xanthine => Urate. Reaction R02103 or R02107. No gene is listed for this step.

Reaction sequence 5 (genes listed for only part of it):
1) IMP => N6-(1,2-Dicarboxyethyl)-AMP. Reaction R01135. No gene is listed for this step.
2) N6-(1,2-Dicarboxyethyl)-AMP => AMP. Reaction R01083. No gene is listed for this step.
3) AMP <=> ADP. ATP + AMP <=> 2 ADP (R00127, EC 2.7.4.3). Catalysed by adenylate kinase: adk (CT_128).
4) ADP <=> ATP. ATP + NDP <=> ADP + Nucleoside triphosphate (R00331, EC 2.7.4.6). Catalysed by nucleoside-diphosphate kinase: ndk.

Reaction sequence 6 (genes listed for only part of it):
1) IMP => Xanthosine 5'-phosphate. Reaction R01130. No gene is listed for this step.
2) Xanthosine 5'-phosphate => GMP. Reaction R01230 or R01231. No gene is listed for this step.
3) GMP <=> GDP. ATP + GMP <=> ADP + GDP (R00332, EC 2.7.4.8). Catalysed by guanylate kinase: gmk (CT_030).
4) GDP <=> GTP. ATP + GDP <=> ADP + GTP (R00330, EC 2.7.4.6). Catalysed by nucleoside-diphosphate kinase: ndk.

Reaction sequence 7 (genes listed for only part of it):
1) GMP => Guanosine. GMP + H2O <=> Guanosine + Orthophosphate (R01227, EC 3.1.3.5). Catalysed by 5'/3'-nucleotidase: surE.
2) Guanosine <=> Guanine. Guanosine + Orthophosphate <=> Guanine + alpha-D-Ribose 1-phosphate (R02147, EC 2.4.2.1). Catalysed by purine-nucleoside/S-methyl-5'-thioadenosine phosphorylase / adenosine deaminase: CT_056.
3) Guanine => Xanthine. Reaction R01676. No gene is listed for this step.
4) Xanthine => Urate. Reaction R02103 or R02107. No gene is listed for this step.

Further reactions:
  AMP => Adenine. AMP + H2O <=> Adenine + D-Ribose 5-phosphate (R00182, EC 3.2.2.4). Catalysed by AMP nucleosidase: amn (CT_751).
  dGMP => Deoxyguanosine. dGMP + H2O <=> Deoxyguanosine + Orthophosphate (R01968, EC 3.1.3.5). Catalysed by 5'/3'-nucleotidase: surE.
  dGMP <=> dGDP. ATP + dGMP <=> ADP + dGDP (R02090, EC 2.7.4.8). Catalysed by guanylate kinase: gmk.
  UMP => Uridine. UMP + H2O <=> Uridine + Orthophosphate (R00963, EC 3.1.3.5). Catalysed by 5'/3'-nucleotidase: surE.
  CMP => Cytidine. CMP + H2O <=> Cytidine + Orthophosphate (R00511, EC 3.1.3.5). Catalysed by 5'/3'-nucleotidase: surE.
  CMP <=> CDP. ATP + CMP <=> ADP + CDP (R00512, EC 2.7.4.25). Catalysed by CMP/dCMP kinase: cmk (CT_452).
  dUMP => dUDP. ATP + dUMP <=> ADP + dUDP (R02098, EC 2.7.4.9). Catalysed by dTMP kinase: tdk.
  dUMP => Deoxyuridine. dUMP + H2O <=> Deoxyuridine + Orthophosphate (R02102, EC 3.1.3.5). Catalysed by 5'/3'-nucleotidase: surE.
  dCMP => Deoxycytidine. dCMP + H2O <=> Deoxycytidine + Orthophosphate (R01664, EC 3.1.3.5). Catalysed by 5'/3'-nucleotidase: surE.
  dCMP <=> dCDP. ATP + dCMP <=> ADP + dCDP (R01665, EC 2.7.4.25). Catalysed by CMP/dCMP kinase: cmk.
  dCTP => dUTP. dCTP + H2O <=> dUTP + Ammonia (R02325, EC 3.5.4.13). Catalysed by dCTP deaminase: dcd (CT_039).
  dTMP => Thymidine. dTMP + H2O <=> Thymidine + Orthophosphate (R01569, EC 3.1.3.5). Catalysed by 5'/3'-nucleotidase: surE.
  dTTP => dTMP. dTTP + H2O <=> dTMP + Diphosphate (R11323, EC 3.6.1.-). Catalysed by nucleoside triphosphate pyrophosphatase: maf (CT_349).
  Adenosine <=> Adenine. Adenosine + Orthophosphate <=> Adenine + alpha-D-Ribose 1-phosphate (R01561, EC 2.4.2.1). Catalysed by purine-nucleoside/S-methyl-5'-thioadenosine phosphorylase / adenosine deaminase: CT_056.
  Xanthosine 5'-phosphate => Xanthosine. Xanthosine 5'-phosphate + H2O <=> Xanthosine + Orthophosphate (R02719, EC 3.1.3.5). Catalysed by 5'/3'-nucleotidase: surE.
  UTP => UMP. UTP + H2O <=> UMP + Diphosphate (R00662, EC 3.6.1.-). Catalysed by nucleoside triphosphate pyrophosphatase: maf.
  CTP => CMP. CTP + H2O <=> CMP + Diphosphate (R00515, EC 3.6.1.-). Catalysed by nucleoside triphosphate pyrophosphatase: maf.
  XTP => Xanthosine 5'-phosphate. XTP + H2O <=> Xanthosine 5'-phosphate + Diphosphate (R02720, EC 3.6.1.66). Catalysed by XTP/dITP diphosphohydrolase: CT_606.
  dIDP <=> dITP. ATP + dIDP <=> ADP + dITP (R03530, EC 2.7.4.6). Catalysed by nucleoside-diphosphate kinase: ndk.
  dITP => 2'-Deoxyinosine 5'-phosphate. dITP + H2O <=> 2'-Deoxyinosine 5'-phosphate + Diphosphate (R03531, EC 3.6.1.66). Catalysed by XTP/dITP diphosphohydrolase: CT_606.
  2'-Deoxyinosine 5'-phosphate => Deoxyinosine. 2'-Deoxyinosine 5'-phosphate + H2O <=> Deoxyinosine + Orthophosphate (R12958, EC 3.1.3.5). Catalysed by 5'/3'-nucleotidase: surE.
  IDP <=> ITP. ATP + IDP <=> ADP + ITP (R00722, EC 2.7.4.6). Catalysed by nucleoside-diphosphate kinase: ndk.
  dAMP <=> dADP. ATP + dAMP <=> ADP + dADP (R01547, EC 2.7.4.3). Catalysed by adenylate kinase: adk.
  dAMP => Deoxyadenosine. dAMP + H2O <=> Deoxyadenosine + Orthophosphate (R02088, EC 3.1.3.5). Catalysed by 5'/3'-nucleotidase: surE.

Name of this pathway: Nucleotide metabolism - Chlamydia trachomatis D/UW-3/CX
KEGG pathway ctr01232
Class: Pathway map

Modules complete in this genome:
  Pyrimidine ribonucleotide biosynthesis, UMP => UDP/UTP,CDP/CTP (M00052)
  Deoxyribonucleotide biosynthesis, ADP/GDP/CDP/UDP => dATP/dGTP/dCTP/dUTP (M00053)
